Organism: Homo sapiens

Associated metabolites
PA(20:4(5Z,7E,11Z,14Z)-OH(9)/P-16:0); PA(20:4(5Z,8Z,10E,14Z)-OH(12S)/10:0); PA(20:4(5Z,8Z,10E,14Z)-OH(12S)/12:0); PA(20:4(5Z,8Z,10E,14Z)-OH(12S)/13:0); PA(20:4(5Z,8Z,10E,14Z)-OH(12S)/14:0); PA(20:4(5Z,8Z,10E,14Z)-OH(12S)/14:1(9Z)); PA(20:4(5Z,8Z,10E,14Z)-OH(12S)/15:0); PA(20:4(5Z,8Z,10E,14Z)-OH(12S)/16:0); PA(20:4(5Z,8Z,10E,14Z)-OH(12S)/16:1(9Z)); PA(20:4(5Z,8Z,10E,14Z)-OH(12S)/17:0); PA(20:4(5Z,8Z,10E,14Z)-OH(12S)/18:0); PA(20:4(5Z,8Z,10E,14Z)-OH(12S)/18:1(11Z)); PA(20:4(5Z,8Z,10E,14Z)-OH(12S)/18:1(9Z)); PA(20:4(5Z,8Z,10E,14Z)-OH(12S)/18:2(9Z,11Z)); PA(20:4(5Z,8Z,10E,14Z)-OH(12S)/18:2(9Z,12Z)); PA(20:4(5Z,8Z,10E,14Z)-OH(12S)/18:3(6Z,9Z,12Z)); PA(20:4(5Z,8Z,10E,14Z)-OH(12S)/18:3(9Z,12Z,15Z)); PA(20:4(5Z,8Z,10E,14Z)-OH(12S)/18:4(6Z,9Z,12Z,15Z)); PA(20:4(5Z,8Z,10E,14Z)-OH(12S)/19:0); PA(20:4(5Z,8Z,10E,14Z)-OH(12S)/19:2(10Z,13Z)); PA(20:4(5Z,8Z,10E,14Z)-OH(12S)/20:0); PA(20:4(5Z,8Z,10E,14Z)-OH(12S)/20:1(11Z)); PA(20:4(5Z,8Z,10E,14Z)-OH(12S)/20:2(11Z,14Z)); PA(20:4(5Z,8Z,10E,14Z)-OH(12S)/20:3(5Z,8Z,11Z)); PA(20:4(5Z,8Z,10E,14Z)-OH(12S)/20:3(8Z,11Z,14Z)); PA(20:4(5Z,8Z,10E,14Z)-OH(12S)/20:4(5Z,8Z,11Z,14Z)); PA(20:4(5Z,8Z,10E,14Z)-OH(12S)/20:4(8Z,11Z,14Z,17Z)); PA(20:4(5Z,8Z,10E,14Z)-OH(12S)/20:5(5Z,8Z,11Z,14Z,17Z)); PA(20:4(5Z,8Z,10E,14Z)-OH(12S)/21:0); PA(20:4(5Z,8Z,10E,14Z)-OH(12S)/22:0); PA(20:4(5Z,8Z,10E,14Z)-OH(12S)/22:1(13Z)); PA(20:4(5Z,8Z,10E,14Z)-OH(12S)/22:2(13Z,16Z)); PA(20:4(5Z,8Z,10E,14Z)-OH(12S)/22:4(7Z,10Z,13Z,16Z)); PA(20:4(5Z,8Z,10E,14Z)-OH(12S)/22:5(4Z,7Z,10Z,13Z,16Z)); PA(20:4(5Z,8Z,10E,14Z)-OH(12S)/22:5(7Z,10Z,13Z,16Z,19Z)); PA(20:4(5Z,8Z,10E,14Z)-OH(12S)/22:6(4Z,7Z,10Z,13Z,16Z,19Z)); PA(20:4(5Z,8Z,10E,14Z)-OH(12S)/24:0); PA(20:4(5Z,8Z,10E,14Z)-OH(12S)/24:1(15Z)); PA(20:4(5Z,8Z,10E,14Z)-OH(12S)/2:0); PA(20:4(5Z,8Z,10E,14Z)-OH(12S)/8:0); PA(20:4(5Z,8Z,10E,14Z)-OH(12S)/a-13:0); PA(20:4(5Z,8Z,10E,14Z)-OH(12S)/a-15:0); PA(20:4(5Z,8Z,10E,14Z)-OH(12S)/a-17:0); PA(20:4(5Z,8Z,10E,14Z)-OH(12S)/a-21:0); PA(20:4(5Z,8Z,10E,14Z)-OH(12S)/a-25:0); PA(20:4(5Z,8Z,10E,14Z)-OH(12S)/i-12:0); PA(20:4(5Z,8Z,10E,14Z)-OH(12S)/i-13:0); PA(20:4(5Z,8Z,10E,14Z)-OH(12S)/i-14:0); PA(20:4(5Z,8Z,10E,14Z)-OH(12S)/i-15:0); PA(20:4(5Z,8Z,10E,14Z)-OH(12S)/i-16:0); PA(20:4(5Z,8Z,10E,14Z)-OH(12S)/i-17:0); PA(20:4(5Z,8Z,10E,14Z)-OH(12S)/i-18:0); PA(20:4(5Z,8Z,10E,14Z)-OH(12S)/i-19:0); PA(20:4(5Z,8Z,10E,14Z)-OH(12S)/i-20:0); PA(20:4(5Z,8Z,10E,14Z)-OH(12S)/i-21:0); PA(20:4(5Z,8Z,10E,14Z)-OH(12S)/i-22:0); PA(20:4(5Z,8Z,10E,14Z)-OH(12S)/i-24:0); PA(20:4(5Z,8Z,10E,14Z)-OH(12S)/P-16:0); PA(20:4(5Z,8Z,11Z,13E)+=O(15)/10:0); PA(20:4(5Z,8Z,11Z,13E)+=O(15)/12:0); PA(20:4(5Z,8Z,11Z,13E)+=O(15)/13:0); PA(20:4(5Z,8Z,11Z,13E)+=O(15)/14:0); PA(20:4(5Z,8Z,11Z,13E)+=O(15)/14:1(9Z)); PA(20:4(5Z,8Z,11Z,13E)+=O(15)/15:0); PA(20:4(5Z,8Z,11Z,13E)+=O(15)/16:0); PA(20:4(5Z,8Z,11Z,13E)+=O(15)/16:1(9Z)); PA(20:4(5Z,8Z,11Z,13E)+=O(15)/17:0); PA(20:4(5Z,8Z,11Z,13E)+=O(15)/18:0); PA(20:4(5Z,8Z,11Z,13E)+=O(15)/18:1(11Z)); PA(20:4(5Z,8Z,11Z,13E)+=O(15)/18:1(9Z)); PA(20:4(5Z,8Z,11Z,13E)+=O(15)/18:2(9Z,11Z)); PA(20:4(5Z,8Z,11Z,13E)+=O(15)/18:2(9Z,12Z)); PA(20:4(5Z,8Z,11Z,13E)+=O(15)/18:3(6Z,9Z,12Z)); PA(20:4(5Z,8Z,11Z,13E)+=O(15)/18:3(9Z,12Z,15Z)); PA(20:4(5Z,8Z,11Z,13E)+=O(15)/18:4(6Z,9Z,12Z,15Z)); PA(20:4(5Z,8Z,11Z,13E)+=O(15)/19:0); PA(20:4(5Z,8Z,11Z,13E)+=O(15)/19:2(10Z,13Z)); PA(20:4(5Z,8Z,11Z,13E)+=O(15)/20:0); PA(20:4(5Z,8Z,11Z,13E)+=O(15)/20:1(11Z)); PA(20:4(5Z,8Z,11Z,13E)+=O(15)/20:2(11Z,14Z)); PA(20:4(5Z,8Z,11Z,13E)+=O(15)/20:3(5Z,8Z,11Z)); PA(20:4(5Z,8Z,11Z,13E)+=O(15)/20:3(8Z,11Z,14Z)); PA(20:4(5Z,8Z,11Z,13E)+=O(15)/20:4(5Z,8Z,11Z,14Z)); PA(20:4(5Z,8Z,11Z,13E)+=O(15)/20:4(8Z,11Z,14Z,17Z)); PA(20:4(5Z,8Z,11Z,13E)+=O(15)/20:5(5Z,8Z,11Z,14Z,17Z)); PA(20:4(5Z,8Z,11Z,13E)+=O(15)/21:0); PA(20:4(5Z,8Z,11Z,13E)+=O(15)/22:0); PA(20:4(5Z,8Z,11Z,13E)+=O(15)/22:1(13Z)); PA(20:4(5Z,8Z,11Z,13E)+=O(15)/22:2(13Z,16Z)); PA(20:4(5Z,8Z,11Z,13E)+=O(15)/22:4(7Z,10Z,13Z,16Z)); PA(20:4(5Z,8Z,11Z,13E)+=O(15)/22:5(4Z,7Z,10Z,13Z,16Z)); PA(20:4(5Z,8Z,11Z,13E)+=O(15)/22:5(7Z,10Z,13Z,16Z,19Z)); PA(20:4(5Z,8Z,11Z,13E)+=O(15)/22:6(4Z,7Z,10Z,13Z,16Z,19Z)); PA(20:4(5Z,8Z,11Z,13E)+=O(15)/24:0); PA(20:4(5Z,8Z,11Z,13E)+=O(15)/24:1(15Z)); PA(20:4(5Z,8Z,11Z,13E)+=O(15)/2:0); PA(20:4(5Z,8Z,11Z,13E)+=O(15)/8:0); PA(20:4(5Z,8Z,11Z,13E)+=O(15)/a-13:0); PA(20:4(5Z,8Z,11Z,13E)+=O(15)/a-15:0); PA(20:4(5Z,8Z,11Z,13E)+=O(15)/a-17:0); PA(20:4(5Z,8Z,11Z,13E)+=O(15)/a-21:0); PA(20:4(5Z,8Z,11Z,13E)+=O(15)/a-25:0); PA(20:4(5Z,8Z,11Z,13E)+=O(15)/i-12:0); PA(20:4(5Z,8Z,11Z,13E)+=O(15)/i-13:0); PA(20:4(5Z,8Z,11Z,13E)+=O(15)/i-14:0); PA(20:4(5Z,8Z,11Z,13E)+=O(15)/i-15:0); PA(20:4(5Z,8Z,11Z,13E)+=O(15)/i-16:0); PA(20:4(5Z,8Z,11Z,13E)+=O(15)/i-17:0); PA(20:4(5Z,8Z,11Z,13E)+=O(15)/i-18:0); PA(20:4(5Z,8Z,11Z,13E)+=O(15)/i-19:0); PA(20:4(5Z,8Z,11Z,13E)+=O(15)/i-20:0); PA(20:4(5Z,8Z,11Z,13E)+=O(15)/i-21:0); PA(20:4(5Z,8Z,11Z,13E)+=O(15)/i-22:0); PA(20:4(5Z,8Z,11Z,13E)+=O(15)/i-24:0); PA(20:4(5Z,8Z,11Z,13E)+=O(15)/P-16:0); PA(20:4(5Z,8Z,11Z,13E)-OH(15S)/10:0); PA(20:4(5Z,8Z,11Z,13E)-OH(15S)/12:0); PA(20:4(5Z,8Z,11Z,13E)-OH(15S)/13:0); PA(20:4(5Z,8Z,11Z,13E)-OH(15S)/14:0); PA(20:4(5Z,8Z,11Z,13E)-OH(15S)/14:1(9Z)); PA(20:4(5Z,8Z,11Z,13E)-OH(15S)/15:0); PA(20:4(5Z,8Z,11Z,13E)-OH(15S)/16:0); PA(20:4(5Z,8Z,11Z,13E)-OH(15S)/16:1(9Z)); PA(20:4(5Z,8Z,11Z,13E)-OH(15S)/17:0); PA(20:4(5Z,8Z,11Z,13E)-OH(15S)/18:0); PA(20:4(5Z,8Z,11Z,13E)-OH(15S)/18:1(11Z)); PA(20:4(5Z,8Z,11Z,13E)-OH(15S)/18:1(9Z)); PA(20:4(5Z,8Z,11Z,13E)-OH(15S)/18:2(9Z,11Z)); PA(20:4(5Z,8Z,11Z,13E)-OH(15S)/18:2(9Z,12Z)); PA(20:4(5Z,8Z,11Z,13E)-OH(15S)/18:3(6Z,9Z,12Z)); PA(20:4(5Z,8Z,11Z,13E)-OH(15S)/18:3(9Z,12Z,15Z)); PA(20:4(5Z,8Z,11Z,13E)-OH(15S)/18:4(6Z,9Z,12Z,15Z)); PA(20:4(5Z,8Z,11Z,13E)-OH(15S)/19:0); PA(20:4(5Z,8Z,11Z,13E)-OH(15S)/19:2(10Z,13Z)); PA(20:4(5Z,8Z,11Z,13E)-OH(15S)/20:0); PA(20:4(5Z,8Z,11Z,13E)-OH(15S)/20:1(11Z)); PA(20:4(5Z,8Z,11Z,13E)-OH(15S)/20:2(11Z,14Z)); PA(20:4(5Z,8Z,11Z,13E)-OH(15S)/20:3(5Z,8Z,11Z)); PA(20:4(5Z,8Z,11Z,13E)-OH(15S)/20:3(8Z,11Z,14Z)); PA(20:4(5Z,8Z,11Z,13E)-OH(15S)/20:4(5Z,8Z,11Z,14Z)); PA(20:4(5Z,8Z,11Z,13E)-OH(15S)/20:4(8Z,11Z,14Z,17Z)); PA(20:4(5Z,8Z,11Z,13E)-OH(15S)/20:5(5Z,8Z,11Z,14Z,17Z)); PA(20:4(5Z,8Z,11Z,13E)-OH(15S)/21:0); PA(20:4(5Z,8Z,11Z,13E)-OH(15S)/22:0); PA(20:4(5Z,8Z,11Z,13E)-OH(15S)/22:1(13Z)); PA(20:4(5Z,8Z,11Z,13E)-OH(15S)/22:2(13Z,16Z)); PA(20:4(5Z,8Z,11Z,13E)-OH(15S)/22:4(7Z,10Z,13Z,16Z)); PA(20:4(5Z,8Z,11Z,13E)-OH(15S)/22:5(4Z,7Z,10Z,13Z,16Z)); PA(20:4(5Z,8Z,11Z,13E)-OH(15S)/22:5(7Z,10Z,13Z,16Z,19Z)); PA(20:4(5Z,8Z,11Z,13E)-OH(15S)/22:6(4Z,7Z,10Z,13Z,16Z,19Z)); PA(20:4(5Z,8Z,11Z,13E)-OH(15S)/24:0); PA(20:4(5Z,8Z,11Z,13E)-OH(15S)/24:1(15Z)); PA(20:4(5Z,8Z,11Z,13E)-OH(15S)/2:0); PA(20:4(5Z,8Z,11Z,13E)-OH(15S)/8:0); PA(20:4(5Z,8Z,11Z,13E)-OH(15S)/a-13:0); PA(20:4(5Z,8Z,11Z,13E)-OH(15S)/a-15:0); PA(20:4(5Z,8Z,11Z,13E)-OH(15S)/a-17:0); PA(20:4(5Z,8Z,11Z,13E)-OH(15S)/a-21:0); PA(20:4(5Z,8Z,11Z,13E)-OH(15S)/a-25:0); PA(20:4(5Z,8Z,11Z,13E)-OH(15S)/i-12:0); PA(20:4(5Z,8Z,11Z,13E)-OH(15S)/i-13:0); PA(20:4(5Z,8Z,11Z,13E)-OH(15S)/i-14:0); PA(20:4(5Z,8Z,11Z,13E)-OH(15S)/i-15:0); PA(20:4(5Z,8Z,11Z,13E)-OH(15S)/i-16:0); PA(20:4(5Z,8Z,11Z,13E)-OH(15S)/i-17:0); PA(20:4(5Z,8Z,11Z,13E)-OH(15S)/i-18:0); PA(20:4(5Z,8Z,11Z,13E)-OH(15S)/i-19:0); PA(20:4(5Z,8Z,11Z,13E)-OH(15S)/i-20:0); PA(20:4(5Z,8Z,11Z,13E)-OH(15S)/i-21:0); PA(20:4(5Z,8Z,11Z,13E)-OH(15S)/i-22:0); PA(20:4(5Z,8Z,11Z,13E)-OH(15S)/i-24:0); PA(20:4(5Z,8Z,11Z,13E)-OH(15S)/P-16:0); PA(20:4(5Z,8Z,11Z,14Z)-OH(16R)/10:0); PA(20:4(5Z,8Z,11Z,14Z)-OH(16R)/12:0); PA(20:4(5Z,8Z,11Z,14Z)-OH(16R)/13:0); PA(20:4(5Z,8Z,11Z,14Z)-OH(16R)/14:0); PA(20:4(5Z,8Z,11Z,14Z)-OH(16R)/14:1(9Z)); PA(20:4(5Z,8Z,11Z,14Z)-OH(16R)/15:0); PA(20:4(5Z,8Z,11Z,14Z)-OH(16R)/16:0); PA(20:4(5Z,8Z,11Z,14Z)-OH(16R)/16:1(9Z)); PA(20:4(5Z,8Z,11Z,14Z)-OH(16R)/17:0); PA(20:4(5Z,8Z,11Z,14Z)-OH(16R)/18:0); PA(20:4(5Z,8Z,11Z,14Z)-OH(16R)/18:1(11Z)); PA(20:4(5Z,8Z,11Z,14Z)-OH(16R)/18:1(9Z)); PA(20:4(5Z,8Z,11Z,14Z)-OH(16R)/18:2(9Z,11Z)); PA(20:4(5Z,8Z,11Z,14Z)-OH(16R)/18:2(9Z,12Z)); PA(20:4(5Z,8Z,11Z,14Z)-OH(16R)/18:3(6Z,9Z,12Z)); PA(20:4(5Z,8Z,11Z,14Z)-OH(16R)/18:3(9Z,12Z,15Z)); PA(20:4(5Z,8Z,11Z,14Z)-OH(16R)/18:4(6Z,9Z,12Z,15Z)); PA(20:4(5Z,8Z,11Z,14Z)-OH(16R)/19:0); PA(20:4(5Z,8Z,11Z,14Z)-OH(16R)/19:2(10Z,13Z)); PA(20:4(5Z,8Z,11Z,14Z)-OH(16R)/20:0); PA(20:4(5Z,8Z,11Z,14Z)-OH(16R)/20:1(11Z)); PA(20:4(5Z,8Z,11Z,14Z)-OH(16R)/20:2(11Z,14Z)); PA(20:4(5Z,8Z,11Z,14Z)-OH(16R)/20:3(5Z,8Z,11Z)); PA(20:4(5Z,8Z,11Z,14Z)-OH(16R)/20:3(8Z,11Z,14Z)); PA(20:4(5Z,8Z,11Z,14Z)-OH(16R)/20:4(5Z,8Z,11Z,14Z)); PA(20:4(5Z,8Z,11Z,14Z)-OH(16R)/20:4(8Z,11Z,14Z,17Z)); PA(20:4(5Z,8Z,11Z,14Z)-OH(16R)/20:5(5Z,8Z,11Z,14Z,17Z)); PA(20:4(5Z,8Z,11Z,14Z)-OH(16R)/21:0); PA(20:4(5Z,8Z,11Z,14Z)-OH(16R)/22:0); PA(20:4(5Z,8Z,11Z,14Z)-OH(16R)/22:1(13Z)); PA(20:4(5Z,8Z,11Z,14Z)-OH(16R)/22:2(13Z,16Z)); PA(20:4(5Z,8Z,11Z,14Z)-OH(16R)/22:4(7Z,10Z,13Z,16Z)); PA(20:4(5Z,8Z,11Z,14Z)-OH(16R)/22:5(4Z,7Z,10Z,13Z,16Z)); PA(20:4(5Z,8Z,11Z,14Z)-OH(16R)/22:5(7Z,10Z,13Z,16Z,19Z)); PA(20:4(5Z,8Z,11Z,14Z)-OH(16R)/22:6(4Z,7Z,10Z,13Z,16Z,19Z)); PA(20:4(5Z,8Z,11Z,14Z)-OH(16R)/24:0); PA(20:4(5Z,8Z,11Z,14Z)-OH(16R)/24:1(15Z)); PA(20:4(5Z,8Z,11Z,14Z)-OH(16R)/2:0); PA(20:4(5Z,8Z,11Z,14Z)-OH(16R)/8:0); PA(20:4(5Z,8Z,11Z,14Z)-OH(16R)/a-13:0); PA(20:4(5Z,8Z,11Z,14Z)-OH(16R)/a-15:0); PA(20:4(5Z,8Z,11Z,14Z)-OH(16R)/a-17:0); PA(20:4(5Z,8Z,11Z,14Z)-OH(16R)/a-21:0); PA(20:4(5Z,8Z,11Z,14Z)-OH(16R)/a-25:0); PA(20:4(5Z,8Z,11Z,14Z)-OH(16R)/i-12:0); PA(20:4(5Z,8Z,11Z,14Z)-OH(16R)/i-13:0); PA(20:4(5Z,8Z,11Z,14Z)-OH(16R)/i-14:0); PA(20:4(5Z,8Z,11Z,14Z)-OH(16R)/i-15:0); PA(20:4(5Z,8Z,11Z,14Z)-OH(16R)/i-16:0); PA(20:4(5Z,8Z,11Z,14Z)-OH(16R)/i-17:0); PA(20:4(5Z,8Z,11Z,14Z)-OH(16R)/i-18:0); PA(20:4(5Z,8Z,11Z,14Z)-OH(16R)/i-19:0); PA(20:4(5Z,8Z,11Z,14Z)-OH(16R)/i-20:0); PA(20:4(5Z,8Z,11Z,14Z)-OH(16R)/i-21:0); PA(20:4(5Z,8Z,11Z,14Z)-OH(16R)/i-22:0); PA(20:4(5Z,8Z,11Z,14Z)-OH(16R)/i-24:0); PA(20:4(5Z,8Z,11Z,14Z)-OH(16R)/P-16:0); PA(20:4(5Z,8Z,11Z,14Z)-OH(17)/10:0); PA(20:4(5Z,8Z,11Z,14Z)-OH(17)/12:0); PA(20:4(5Z,8Z,11Z,14Z)-OH(17)/13:0); PA(20:4(5Z,8Z,11Z,14Z)-OH(17)/14:0); PA(20:4(5Z,8Z,11Z,14Z)-OH(17)/14:1(9Z)); PA(20:4(5Z,8Z,11Z,14Z)-OH(17)/15:0); PA(20:4(5Z,8Z,11Z,14Z)-OH(17)/16:0); PA(20:4(5Z,8Z,11Z,14Z)-OH(17)/16:1(9Z)); PA(20:4(5Z,8Z,11Z,14Z)-OH(17)/17:0); PA(20:4(5Z,8Z,11Z,14Z)-OH(17)/18:0); PA(20:4(5Z,8Z,11Z,14Z)-OH(17)/18:1(11Z)); PA(20:4(5Z,8Z,11Z,14Z)-OH(17)/18:1(9Z)); PA(20:4(5Z,8Z,11Z,14Z)-OH(17)/18:2(9Z,11Z)); PA(20:4(5Z,8Z,11Z,14Z)-OH(17)/18:2(9Z,12Z)); PA(20:4(5Z,8Z,11Z,14Z)-OH(17)/18:3(6Z,9Z,12Z)); PA(20:4(5Z,8Z,11Z,14Z)-OH(17)/18:3(9Z,12Z,15Z)); PA(20:4(5Z,8Z,11Z,14Z)-OH(17)/18:4(6Z,9Z,12Z,15Z)); PA(20:4(5Z,8Z,11Z,14Z)-OH(17)/19:0); PA(20:4(5Z,8Z,11Z,14Z)-OH(17)/19:2(10Z,13Z)); PA(20:4(5Z,8Z,11Z,14Z)-OH(17)/20:0); PA(20:4(5Z,8Z,11Z,14Z)-OH(17)/20:1(11Z)); PA(20:4(5Z,8Z,11Z,14Z)-OH(17)/20:2(11Z,14Z)); PA(20:4(5Z,8Z,11Z,14Z)-OH(17)/20:3(5Z,8Z,11Z)); PA(20:4(5Z,8Z,11Z,14Z)-OH(17)/20:3(8Z,11Z,14Z)); PA(20:4(5Z,8Z,11Z,14Z)-OH(17)/20:4(5Z,8Z,11Z,14Z)); PA(20:4(5Z,8Z,11Z,14Z)-OH(17)/20:4(8Z,11Z,14Z,17Z)); PA(20:4(5Z,8Z,11Z,14Z)-OH(17)/20:5(5Z,8Z,11Z,14Z,17Z)); PA(20:4(5Z,8Z,11Z,14Z)-OH(17)/21:0); PA(20:4(5Z,8Z,11Z,14Z)-OH(17)/22:0); PA(20:4(5Z,8Z,11Z,14Z)-OH(17)/22:1(13Z)); PA(20:4(5Z,8Z,11Z,14Z)-OH(17)/22:2(13Z,16Z)); PA(20:4(5Z,8Z,11Z,14Z)-OH(17)/22:4(7Z,10Z,13Z,16Z)); PA(20:4(5Z,8Z,11Z,14Z)-OH(17)/22:5(4Z,7Z,10Z,13Z,16Z)); PA(20:4(5Z,8Z,11Z,14Z)-OH(17)/22:5(7Z,10Z,13Z,16Z,19Z)); PA(20:4(5Z,8Z,11Z,14Z)-OH(17)/22:6(4Z,7Z,10Z,13Z,16Z,19Z)); PA(20:4(5Z,8Z,11Z,14Z)-OH(17)/24:0); PA(20:4(5Z,8Z,11Z,14Z)-OH(17)/24:1(15Z)); PA(20:4(5Z,8Z,11Z,14Z)-OH(17)/2:0); PA(20:4(5Z,8Z,11Z,14Z)-OH(17)/8:0); PA(20:4(5Z,8Z,11Z,14Z)-OH(17)/a-13:0); PA(20:4(5Z,8Z,11Z,14Z)-OH(17)/a-15:0); PA(20:4(5Z,8Z,11Z,14Z)-OH(17)/a-17:0); PA(20:4(5Z,8Z,11Z,14Z)-OH(17)/a-21:0); PA(20:4(5Z,8Z,11Z,14Z)-OH(17)/a-25:0); PA(20:4(5Z,8Z,11Z,14Z)-OH(17)/i-12:0); PA(20:4(5Z,8Z,11Z,14Z)-OH(17)/i-13:0); PA(20:4(5Z,8Z,11Z,14Z)-OH(17)/i-14:0); PA(20:4(5Z,8Z,11Z,14Z)-OH(17)/i-15:0); PA(20:4(5Z,8Z,11Z,14Z)-OH(17)/i-16:0); PA(20:4(5Z,8Z,11Z,14Z)-OH(17)/i-17:0); PA(20:4(5Z,8Z,11Z,14Z)-OH(17)/i-18:0); PA(20:4(5Z,8Z,11Z,14Z)-OH(17)/i-19:0); PA(20:4(5Z,8Z,11Z,14Z)-OH(17)/i-20:0); PA(20:4(5Z,8Z,11Z,14Z)-OH(17)/i-21:0); PA(20:4(5Z,8Z,11Z,14Z)-OH(17)/i-22:0); PA(20:4(5Z,8Z,11Z,14Z)-OH(17)/i-24:0); PA(20:4(5Z,8Z,11Z,14Z)-OH(17)/P-16:0); PA(20:4(5Z,8Z,11Z,14Z)-OH(18R)/10:0); PA(20:4(5Z,8Z,11Z,14Z)-OH(18R)/12:0); PA(20:4(5Z,8Z,11Z,14Z)-OH(18R)/13:0); PA(20:4(5Z,8Z,11Z,14Z)-OH(18R)/14:0); PA(20:4(5Z,8Z,11Z,14Z)-OH(18R)/14:1(9Z)); PA(20:4(5Z,8Z,11Z,14Z)-OH(18R)/15:0); PA(20:4(5Z,8Z,11Z,14Z)-OH(18R)/16:0); PA(20:4(5Z,8Z,11Z,14Z)-OH(18R)/16:1(9Z)); PA(20:4(5Z,8Z,11Z,14Z)-OH(18R)/17:0); PA(20:4(5Z,8Z,11Z,14Z)-OH(18R)/18:0); PA(20:4(5Z,8Z,11Z,14Z)-OH(18R)/18:1(11Z)); PA(20:4(5Z,8Z,11Z,14Z)-OH(18R)/18:1(9Z)); PA(20:4(5Z,8Z,11Z,14Z)-OH(18R)/18:2(9Z,11Z)); PA(20:4(5Z,8Z,11Z,14Z)-OH(18R)/18:2(9Z,12Z)); PA(20:4(5Z,8Z,11Z,14Z)-OH(18R)/18:3(6Z,9Z,12Z)); PA(20:4(5Z,8Z,11Z,14Z)-OH(18R)/18:3(9Z,12Z,15Z)); PA(20:4(5Z,8Z,11Z,14Z)-OH(18R)/18:4(6Z,9Z,12Z,15Z)); PA(20:4(5Z,8Z,11Z,14Z)-OH(18R)/19:0); PA(20:4(5Z,8Z,11Z,14Z)-OH(18R)/19:2(10Z,13Z)); PA(20:4(5Z,8Z,11Z,14Z)-OH(18R)/20:0); PA(20:4(5Z,8Z,11Z,14Z)-OH(18R)/20:1(11Z)); PA(20:4(5Z,8Z,11Z,14Z)-OH(18R)/20:2(11Z,14Z)); PA(20:4(5Z,8Z,11Z,14Z)-OH(18R)/20:3(5Z,8Z,11Z)); PA(20:4(5Z,8Z,11Z,14Z)-OH(18R)/20:3(8Z,11Z,14Z)); PA(20:4(5Z,8Z,11Z,14Z)-OH(18R)/20:4(5Z,8Z,11Z,14Z)); PA(20:4(5Z,8Z,11Z,14Z)-OH(18R)/20:4(8Z,11Z,14Z,17Z)); PA(20:4(5Z,8Z,11Z,14Z)-OH(18R)/20:5(5Z,8Z,11Z,14Z,17Z)); PA(20:4(5Z,8Z,11Z,14Z)-OH(18R)/21:0); PA(20:4(5Z,8Z,11Z,14Z)-OH(18R)/22:0); PA(20:4(5Z,8Z,11Z,14Z)-OH(18R)/22:1(13Z)); PA(20:4(5Z,8Z,11Z,14Z)-OH(18R)/22:2(13Z,16Z)); PA(20:4(5Z,8Z,11Z,14Z)-OH(18R)/22:4(7Z,10Z,13Z,16Z)); PA(20:4(5Z,8Z,11Z,14Z)-OH(18R)/22:5(4Z,7Z,10Z,13Z,16Z)); PA(20:4(5Z,8Z,11Z,14Z)-OH(18R)/22:5(7Z,10Z,13Z,16Z,19Z)); PA(20:4(5Z,8Z,11Z,14Z)-OH(18R)/22:6(4Z,7Z,10Z,13Z,16Z,19Z)); PA(20:4(5Z,8Z,11Z,14Z)-OH(18R)/24:0); PA(20:4(5Z,8Z,11Z,14Z)-OH(18R)/24:1(15Z)); PA(20:4(5Z,8Z,11Z,14Z)-OH(18R)/2:0); PA(20:4(5Z,8Z,11Z,14Z)-OH(18R)/8:0); PA(20:4(5Z,8Z,11Z,14Z)-OH(18R)/a-13:0); PA(20:4(5Z,8Z,11Z,14Z)-OH(18R)/a-15:0); PA(20:4(5Z,8Z,11Z,14Z)-OH(18R)/a-17:0); PA(20:4(5Z,8Z,11Z,14Z)-OH(18R)/a-21:0); PA(20:4(5Z,8Z,11Z,14Z)-OH(18R)/a-25:0); PA(20:4(5Z,8Z,11Z,14Z)-OH(18R)/i-12:0); PA(20:4(5Z,8Z,11Z,14Z)-OH(18R)/i-13:0); PA(20:4(5Z,8Z,11Z,14Z)-OH(18R)/i-14:0); PA(20:4(5Z,8Z,11Z,14Z)-OH(18R)/i-15:0); PA(20:4(5Z,8Z,11Z,14Z)-OH(18R)/i-16:0); PA(20:4(5Z,8Z,11Z,14Z)-OH(18R)/i-17:0); PA(20:4(5Z,8Z,11Z,14Z)-OH(18R)/i-18:0); PA(20:4(5Z,8Z,11Z,14Z)-OH(18R)/i-19:0); PA(20:4(5Z,8Z,11Z,14Z)-OH(18R)/i-20:0); PA(20:4(5Z,8Z,11Z,14Z)-OH(18R)/i-21:0); PA(20:4(5Z,8Z,11Z,14Z)-OH(18R)/i-22:0); PA(20:4(5Z,8Z,11Z,14Z)-OH(18R)/i-24:0); PA(20:4(5Z,8Z,11Z,14Z)-OH(18R)/P-16:0); PA(20:4(5Z,8Z,11Z,14Z)-OH(19S)/10:0); PA(20:4(5Z,8Z,11Z,14Z)-OH(19S)/12:0); PA(20:4(5Z,8Z,11Z,14Z)-OH(19S)/13:0); PA(20:4(5Z,8Z,11Z,14Z)-OH(19S)/14:0); PA(20:4(5Z,8Z,11Z,14Z)-OH(19S)/14:1(9Z)); PA(20:4(5Z,8Z,11Z,14Z)-OH(19S)/15:0); PA(20:4(5Z,8Z,11Z,14Z)-OH(19S)/16:0); PA(20:4(5Z,8Z,11Z,14Z)-OH(19S)/16:1(9Z)); PA(20:4(5Z,8Z,11Z,14Z)-OH(19S)/17:0); PA(20:4(5Z,8Z,11Z,14Z)-OH(19S)/18:0); PA(20:4(5Z,8Z,11Z,14Z)-OH(19S)/18:1(11Z)); PA(20:4(5Z,8Z,11Z,14Z)-OH(19S)/18:1(9Z)); PA(20:4(5Z,8Z,11Z,14Z)-OH(19S)/18:2(9Z,11Z)); PA(20:4(5Z,8Z,11Z,14Z)-OH(19S)/18:2(9Z,12Z)); PA(20:4(5Z,8Z,11Z,14Z)-OH(19S)/18:3(6Z,9Z,12Z)); PA(20:4(5Z,8Z,11Z,14Z)-OH(19S)/18:3(9Z,12Z,15Z)); PA(20:4(5Z,8Z,11Z,14Z)-OH(19S)/18:4(6Z,9Z,12Z,15Z)); PA(20:4(5Z,8Z,11Z,14Z)-OH(19S)/19:0); PA(20:4(5Z,8Z,11Z,14Z)-OH(19S)/19:2(10Z,13Z)); PA(20:4(5Z,8Z,11Z,14Z)-OH(19S)/20:0); PA(20:4(5Z,8Z,11Z,14Z)-OH(19S)/20:1(11Z)); PA(20:4(5Z,8Z,11Z,14Z)-OH(19S)/20:2(11Z,14Z)); PA(20:4(5Z,8Z,11Z,14Z)-OH(19S)/20:3(5Z,8Z,11Z)); PA(20:4(5Z,8Z,11Z,14Z)-OH(19S)/20:3(8Z,11Z,14Z)); PA(20:4(5Z,8Z,11Z,14Z)-OH(19S)/20:4(5Z,8Z,11Z,14Z)); PA(20:4(5Z,8Z,11Z,14Z)-OH(19S)/20:4(8Z,11Z,14Z,17Z)); PA(20:4(5Z,8Z,11Z,14Z)-OH(19S)/20:5(5Z,8Z,11Z,14Z,17Z)); PA(20:4(5Z,8Z,11Z,14Z)-OH(19S)/21:0); PA(20:4(5Z,8Z,11Z,14Z)-OH(19S)/22:0); PA(20:4(5Z,8Z,11Z,14Z)-OH(19S)/22:1(13Z)); PA(20:4(5Z,8Z,11Z,14Z)-OH(19S)/22:2(13Z,16Z)); PA(20:4(5Z,8Z,11Z,14Z)-OH(19S)/22:4(7Z,10Z,13Z,16Z)); PA(20:4(5Z,8Z,11Z,14Z)-OH(19S)/22:5(4Z,7Z,10Z,13Z,16Z)); PA(20:4(5Z,8Z,11Z,14Z)-OH(19S)/22:5(7Z,10Z,13Z,16Z,19Z)); PA(20:4(5Z,8Z,11Z,14Z)-OH(19S)/22:6(4Z,7Z,10Z,13Z,16Z,19Z)); PA(20:4(5Z,8Z,11Z,14Z)-OH(19S)/24:0); PA(20:4(5Z,8Z,11Z,14Z)-OH(19S)/24:1(15Z)); PA(20:4(5Z,8Z,11Z,14Z)-OH(19S)/2:0); PA(20:4(5Z,8Z,11Z,14Z)-OH(19S)/8:0); PA(20:4(5Z,8Z,11Z,14Z)-OH(19S)/a-13:0); PA(20:4(5Z,8Z,11Z,14Z)-OH(19S)/a-15:0); PA(20:4(5Z,8Z,11Z,14Z)-OH(19S)/a-17:0); PA(20:4(5Z,8Z,11Z,14Z)-OH(19S)/a-21:0); PA(20:4(5Z,8Z,11Z,14Z)-OH(19S)/a-25:0); PA(20:4(5Z,8Z,11Z,14Z)-OH(19S)/i-12:0); PA(20:4(5Z,8Z,11Z,14Z)-OH(19S)/i-13:0); PA(20:4(5Z,8Z,11Z,14Z)-OH(19S)/i-14:0); PA(20:4(5Z,8Z,11Z,14Z)-OH(19S)/i-15:0); PA(20:4(5Z,8Z,11Z,14Z)-OH(19S)/i-16:0); PA(20:4(5Z,8Z,11Z,14Z)-OH(19S)/i-17:0); PA(20:4(5Z,8Z,11Z,14Z)-OH(19S)/i-18:0); PA(20:4(5Z,8Z,11Z,14Z)-OH(19S)/i-19:0); PA(20:4(5Z,8Z,11Z,14Z)-OH(19S)/i-20:0); PA(20:4(5Z,8Z,11Z,14Z)-OH(19S)/i-21:0); PA(20:4(5Z,8Z,11Z,14Z)-OH(19S)/i-22:0); PA(20:4(5Z,8Z,11Z,14Z)-OH(19S)/i-24:0); PA(20:4(5Z,8Z,11Z,14Z)-OH(19S)/P-16:0); PA(20:4(5Z,8Z,11Z,14Z)-OH(20)/10:0); PA(20:4(5Z,8Z,11Z,14Z)-OH(20)/12:0); PA(20:4(5Z,8Z,11Z,14Z)-OH(20)/13:0); PA(20:4(5Z,8Z,11Z,14Z)-OH(20)/14:0); PA(20:4(5Z,8Z,11Z,14Z)-OH(20)/14:1(9Z)); PA(20:4(5Z,8Z,11Z,14Z)-OH(20)/15:0); PA(20:4(5Z,8Z,11Z,14Z)-OH(20)/16:0); PA(20:4(5Z,8Z,11Z,14Z)-OH(20)/16:1(9Z)); PA(20:4(5Z,8Z,11Z,14Z)-OH(20)/17:0); PA(20:4(5Z,8Z,11Z,14Z)-OH(20)/18:0); PA(20:4(5Z,8Z,11Z,14Z)-OH(20)/18:1(11Z)); PA(20:4(5Z,8Z,11Z,14Z)-OH(20)/18:1(9Z)); PA(20:4(5Z,8Z,11Z,14Z)-OH(20)/18:2(9Z,11Z)); PA(20:4(5Z,8Z,11Z,14Z)-OH(20)/18:2(9Z,12Z)); PA(20:4(5Z,8Z,11Z,14Z)-OH(20)/18:3(6Z,9Z,12Z)); PA(20:4(5Z,8Z,11Z,14Z)-OH(20)/18:3(9Z,12Z,15Z)); PA(20:4(5Z,8Z,11Z,14Z)-OH(20)/18:4(6Z,9Z,12Z,15Z)); PA(20:4(5Z,8Z,11Z,14Z)-OH(20)/19:0); PA(20:4(5Z,8Z,11Z,14Z)-OH(20)/19:2(10Z,13Z)); PA(20:4(5Z,8Z,11Z,14Z)-OH(20)/20:0); PA(20:4(5Z,8Z,11Z,14Z)-OH(20)/20:1(11Z)); PA(20:4(5Z,8Z,11Z,14Z)-OH(20)/20:2(11Z,14Z)); PA(20:4(5Z,8Z,11Z,14Z)-OH(20)/20:3(5Z,8Z,11Z)); PA(20:4(5Z,8Z,11Z,14Z)-OH(20)/20:3(8Z,11Z,14Z)); PA(20:4(5Z,8Z,11Z,14Z)-OH(20)/20:4(5Z,8Z,11Z,14Z)); PA(20:4(5Z,8Z,11Z,14Z)-OH(20)/20:4(8Z,11Z,14Z,17Z)); PA(20:4(5Z,8Z,11Z,14Z)-OH(20)/20:5(5Z,8Z,11Z,14Z,17Z)); PA(20:4(5Z,8Z,11Z,14Z)-OH(20)/21:0); PA(20:4(5Z,8Z,11Z,14Z)-OH(20)/22:0); PA(20:4(5Z,8Z,11Z,14Z)-OH(20)/22:1(13Z)); PA(20:4(5Z,8Z,11Z,14Z)-OH(20)/22:2(13Z,16Z)); PA(20:4(5Z,8Z,11Z,14Z)-OH(20)/22:4(7Z,10Z,13Z,16Z)); PA(20:4(5Z,8Z,11Z,14Z)-OH(20)/22:5(4Z,7Z,10Z,13Z,16Z)); PA(20:4(5Z,8Z,11Z,14Z)-OH(20)/22:5(7Z,10Z,13Z,16Z,19Z)); PA(20:4(5Z,8Z,11Z,14Z)-OH(20)/22:6(4Z,7Z,10Z,13Z,16Z,19Z)); PA(20:4(5Z,8Z,11Z,14Z)-OH(20)/24:0); PA(20:4(5Z,8Z,11Z,14Z)-OH(20)/24:1(15Z)); PA(20:4(5Z,8Z,11Z,14Z)-OH(20)/2:0); PA(20:4(5Z,8Z,11Z,14Z)-OH(20)/8:0); PA(20:4(5Z,8Z,11Z,14Z)-OH(20)/a-13:0); PA(20:4(5Z,8Z,11Z,14Z)-OH(20)/a-15:0); PA(20:4(5Z,8Z,11Z,14Z)-OH(20)/a-17:0); PA(20:4(5Z,8Z,11Z,14Z)-OH(20)/a-21:0); PA(20:4(5Z,8Z,11Z,14Z)-OH(20)/a-25:0); PA(20:4(5Z,8Z,11Z,14Z)-OH(20)/i-12:0); PA(20:4(5Z,8Z,11Z,14Z)-OH(20)/i-13:0); PA(20:4(5Z,8Z,11Z,14Z)-OH(20)/i-14:0); PA(20:4(5Z,8Z,11Z,14Z)-OH(20)/i-15:0); PA(20:4(5Z,8Z,11Z,14Z)-OH(20)/i-16:0); PA(20:4(5Z,8Z,11Z,14Z)-OH(20)/i-17:0); PA(20:4(5Z,8Z,11Z,14Z)-OH(20)/i-18:0); PA(20:4(5Z,8Z,11Z,14Z)-OH(20)/i-19:0); PA(20:4(5Z,8Z,11Z,14Z)-OH(20)/i-20:0); PA(20:4(5Z,8Z,11Z,14Z)-OH(20)/i-21:0); PA(20:4(5Z,8Z,11Z,14Z)-OH(20)/i-22:0); PA(20:4(5Z,8Z,11Z,14Z)-OH(20)/i-24:0); PA(20:4(5Z,8Z,11Z,14Z)-OH(20)/P-16:0); PA(20:4(5Z,8Z,11Z,14Z)/14:0); PA(20:4(5Z,8Z,11Z,14Z)/14:1(9Z)); PA(20:4(5Z,8Z,11Z,14Z)/15:0); PA(20:4(5Z,8Z,11Z,14Z)/16:0); PA(20:4(5Z,8Z,11Z,14Z)/16:1(9Z)); PA(20:4(5Z,8Z,11Z,14Z)/18:0); PA(20:4(5Z,8Z,11Z,14Z)/18:1(11Z)); PA(20:4(5Z,8Z,11Z,14Z)/18:1(12Z)-2OH(9,10)); PA(20:4(5Z,8Z,11Z,14Z)/18:1(12Z)-O(9S,10R)); PA(20:4(5Z,8Z,11Z,14Z)/18:1(9Z)); PA(20:4(5Z,8Z,11Z,14Z)/18:1(9Z)-O(12,13)); PA(20:4(5Z,8Z,11Z,14Z)/18:2(10E,12Z)+=O(9)); PA(20:4(5Z,8Z,11Z,14Z)/18:2(9Z,11E)+=O(13)); PA(20:4(5Z,8Z,11Z,14Z)/18:2(9Z,12Z)); PA(20:4(5Z,8Z,11Z,14Z)/18:3(10,12,15)-OH(9)); PA(20:4(5Z,8Z,11Z,14Z)/18:3(6Z,9Z,12Z)); PA(20:4(5Z,8Z,11Z,14Z)/18:3(9,11,15)-OH(13)); PA(20:4(5Z,8Z,11Z,14Z)/18:3(9Z,12Z,15Z)); PA(20:4(5Z,8Z,11Z,14Z)/18:4(6Z,9Z,12Z,15Z)); PA(20:4(5Z,8Z,11Z,14Z)/20:0); PA(20:4(5Z,8Z,11Z,14Z)/20:1(11Z)); PA(20:4(5Z,8Z,11Z,14Z)/20:2(11Z,14Z)); PA(20:4(5Z,8Z,11Z,14Z)/20:3(5Z,11Z,14Z)-O(8,9)); PA(20:4(5Z,8Z,11Z,14Z)/20:3(5Z,8Z,11Z)); PA(20:4(5Z,8Z,11Z,14Z)/20:3(5Z,8Z,11Z)-O(14R,15S)); PA(20:4(5Z,8Z,11Z,14Z)/20:3(5Z,8Z,14Z)-O(11S,12R)); PA(20:4(5Z,8Z,11Z,14Z)/20:3(6,8,11)-OH(5)); PA(20:4(5Z,8Z,11Z,14Z)/20:3(8Z,11Z,14Z)); PA(20:4(5Z,8Z,11Z,14Z)/20:3(8Z,11Z,14Z)-2OH(5,6)); PA(20:4(5Z,8Z,11Z,14Z)/20:3(8Z,11Z,14Z)-O(5,6)); PA(20:4(5Z,8Z,11Z,14Z)/20:4(5E,8Z,12Z,14Z)-OH(11R)); PA(20:4(5Z,8Z,11Z,14Z)/20:4(5Z,7E,11Z,14Z)-OH(9)); PA(20:4(5Z,8Z,11Z,14Z)/20:4(5Z,8Z,10E,14Z)-OH(12S)); PA(20:4(5Z,8Z,11Z,14Z)/20:4(5Z,8Z,11Z,13E)+=O(15)); PA(20:4(5Z,8Z,11Z,14Z)/20:4(5Z,8Z,11Z,13E)-OH(15S)); PA(20:4(5Z,8Z,11Z,14Z)/20:4(5Z,8Z,11Z,14Z)); PA(20:4(5Z,8Z,11Z,14Z)/20:4(5Z,8Z,11Z,14Z)-OH(16R)); PA(20:4(5Z,8Z,11Z,14Z)/20:4(5Z,8Z,11Z,14Z)-OH(17)); PA(20:4(5Z,8Z,11Z,14Z)/20:4(5Z,8Z,11Z,14Z)-OH(18R)); PA(20:4(5Z,8Z,11Z,14Z)/20:4(5Z,8Z,11Z,14Z)-OH(19S)); PA(20:4(5Z,8Z,11Z,14Z)/20:4(5Z,8Z,11Z,14Z)-OH(20)); PA(20:4(5Z,8Z,11Z,14Z)/20:4(6E,8Z,11Z,13E)-2OH(5S,15S)); PA(20:4(5Z,8Z,11Z,14Z)/20:4(6E,8Z,11Z,14Z)+=O(5)); PA(20:4(5Z,8Z,11Z,14Z)/20:4(6E,8Z,11Z,14Z)-OH(5S)); PA(20:4(5Z,8Z,11Z,14Z)/20:4(6Z,8E,10E,14Z)-2OH(5S,12R)); PA(20:4(5Z,8Z,11Z,14Z)/20:4(7E,9E,11Z,13E)-3OH(5S,6R,15S)); PA(20:4(5Z,8Z,11Z,14Z)/20:4(8Z,11Z,14Z,17Z)); PA(20:4(5Z,8Z,11Z,14Z)/20:4(8Z,11Z,14Z,17Z)-2OH(5S,6R)); PA(20:4(5Z,8Z,11Z,14Z)/20:5(5Z,8Z,10E,14Z,17Z)-OH(12)); PA(20:4(5Z,8Z,11Z,14Z)/20:5(5Z,8Z,11Z,14Z,16E)-OH(18)); PA(20:4(5Z,8Z,11Z,14Z)/20:5(5Z,8Z,11Z,14Z,16E)-OH(18R)); PA(20:4(5Z,8Z,11Z,14Z)/20:5(5Z,8Z,11Z,14Z,17Z)); PA(20:4(5Z,8Z,11Z,14Z)/20:5(6E,8Z,11Z,14Z,17Z)-OH(5)); PA(20:4(5Z,8Z,11Z,14Z)/20:5(7Z,9Z,11E,13E,17Z)-3OH(5,6,15)); PA(20:4(5Z,8Z,11Z,14Z)/22:0); PA(20:4(5Z,8Z,11Z,14Z)/22:1(13Z)); PA(20:4(5Z,8Z,11Z,14Z)/22:2(13Z,16Z)); PA(20:4(5Z,8Z,11Z,14Z)/22:4(7Z,10Z,13Z,16Z)); PA(20:4(5Z,8Z,11Z,14Z)/22:5(4Z,7Z,10Z,13Z,16Z)); PA(20:4(5Z,8Z,11Z,14Z)/22:5(4Z,7Z,10Z,13Z,19Z)-O(16,17)); PA(20:4(5Z,8Z,11Z,14Z)/22:5(7Z,10Z,13Z,16Z,19Z)); PA(20:4(5Z,8Z,11Z,14Z)/22:6(4Z,7Z,10Z,12E,16Z,19Z)-OH(14)); PA(20:4(5Z,8Z,11Z,14Z)/22:6(4Z,7Z,10Z,13E,15E,19Z)-OH(17))

Protein: Lipid phosphate phosphohydrolase 3 (gene PPAP2B, UniProt O14495, HMDBP00242, locus 1p32.2); also called PAP-2b, PAP2-beta, PAP2b, Phosphatidate phosphohydrolase type 2b, Phosphatidic acid phosphatase 2b, VCIP, Vascular endothelial growth factor and type I collagen-inducible protein (part 7 of 13)